Pentose phosphate pathway in Homo sapiens
Subsystem of RPMI_8226 (SysBioChalmers/EnzymeConstrained_humanModels), a genome-scale metabolic model of Homo sapiens. It holds 27 reactions and 22 genes.

1. HMR_4351, EC 5.3.1.6
   ribose-5-phosphate ⇌ ribulose-5-phosphate  (endoplasmic reticulum)
   Genes: RPIA
   Evidence: PMID 14690456, 14988808, 15234337, 2843500

2. HMR_4354, EC 5.4.2.2, 5.4.2.7
   ribose-1-phosphate ⇌ ribose-5-phosphate  (cytosol)
   Genes: PGM1 or PGM2
   Evidence: PMID 14953458, 3023765, 5769188, 8050998

3. HMR_4052, EC 2.7.6.1
   ATP + ribose-5-phosphate → AMP + H+ + PRPP  (cytosol)
   Genes: PRPS2 or PRPS1
   Evidence: PMID 11101685, 7572345

4. HMR_4350, EC 2.7.1.15
   ADP + H+ + ribose-5-phosphate ⇌ ATP + ribose  (cytosol)
   Genes: BABAM2
   Evidence: PMID 13295274, 17618002

5. HMR_4841, EC 1.2.1.5
   H+ + NADH + ribose ⇌ NAD+ + ribitol  (cytosol)
   Genes: ALDH3B1
   Evidence: PMID 15234337

6. HMR_4352, EC 5.3.1.6
   ribose-5-phosphate ⇌ ribulose-5-phosphate  (cytosol)
   Genes: RPIA
   Evidence: PMID 14690456, 14988808, 15234337, 2843500

7. HMR_4477, EC 5.1.3.1
   D-xylulose-5-phosphate ⇌ ribulose-5-phosphate  (cytosol)
   Genes: RPE
   Evidence: PMID 15234337, 234468, 2843500

8. Ribulose 5-Phosphate 3-Epimerase, EC 5.1.3.1
   2 ribulose-5-phosphate ⇌ 2 D-xylulose-5-phosphate  (cytosol)
   Genes: RPE
   Evidence: PMID 4382012, 13575411

9. HMR_4404, EC 2.2.1.1
   D-xylulose-5-phosphate + erythrose-4-phosphate ⇌ fructose-6-phosphate + GAP  (cytosol)
   Genes: TKTL1 or TKT
   Evidence: PMID 234468, 2495942, 2843500, 3089282, 5141430, 7115375, 7154948, 9924800

10. HMR_4565, EC 2.2.1.2
   GAP + sedoheptulose-7-phosphate ⇌ erythrose-4-phosphate + fructose-6-phosphate  (cytosol)
   Genes: TALDO1
   Evidence: PMID 8549825

11. HMR_4398, EC 4.1.2.4
   2-deoxy-D-ribose-5-phosphate ⇌ acetaldehyde + GAP  (cytosol)
   Genes: DERA
   Evidence: PMID 4989681, 9226884

12. HMR_4501, EC 2.2.1.1
   D-xylulose-5-phosphate + ribose-5-phosphate ⇌ GAP + sedoheptulose-7-phosphate  (cytosol)
   Genes: TKTL1 or TKT
   Evidence: PMID 13385248, 2495942

13. HMR_4567, EC 2.7.1.11
   ADP + H+ + sedoheptulose-1,7-bisphosphate ⇌ ATP + sedoheptulose-7-phosphate  (cytosol)
   Genes: PFKP or PFKL or PFKM
   Evidence: PMID 4084320, 4272358

14. HMR_4568, EC 2.7.1.11
   H+ + sedoheptulose-1,7-bisphosphate + UDP ⇌ sedoheptulose-7-phosphate + UTP  (cytosol)
   Genes: PFKP or PFKL or PFKM
   Evidence: PMID 11945275

15. HMR_4710, EC 5.4.2.7
   2-deoxy-D-ribose-1-phosphate ⇌ 2-deoxy-D-ribose-5-phosphate  (cytosol)
   Genes: PGM2 or ST20
   Evidence: PMID 3023765

16. HMR_8074, EC 2.7.1.15
   ATP + deoxyribose → 2-deoxy-D-ribose-5-phosphate + ADP + H+  (cytosol)
   Genes: BABAM2

17. HMR_4304, EC 1.1.1.49
   glucose-6-phosphate + NADP+ → glucono-1,5-lactone-6-phosphate + H+ + NADPH  (endoplasmic reticulum)
   Genes: G6PD
   Evidence: PMID 15774558, 16756494, 2753047, 4169027

18. HMR_4623, EC 3.1.1.31
   glucono-1,5-lactone-6-phosphate + H2O → 6-phospho-D-gluconate + H+  (endoplasmic reticulum)
   Genes: H6PD or PGLS
   Evidence: PMID 3858849, 3932573, 6852020, 971315

19. HMR_4473, EC 1.1.1.44
   6-phospho-D-gluconate + NADP+ → CO2 + NADPH + ribulose-5-phosphate  (endoplasmic reticulum)
   Genes: PGD
   Evidence: PMID 12398160, 1504088, 15558954, 16756494, 2753047, 3943305, 6212636, 7194116, 7225115, 7623792

20. HMR_8653, EC 3.1.1.31
   glucono-1,5-lactone-6-phosphate + H+ + NADH ⇌ glucose-6-phosphate + NAD+  (endoplasmic reticulum)
   Genes: H6PD or PGLS

21. HMR_4306, EC 1.1.1.49
   glucono-1,5-lactone-6-phosphate + H+ + NADPH ⇌ glucose-6-phosphate + NADP+  (cytosol)
   Genes: G6PD
   Evidence: PMID 15774558, 16756494, 2753047, 4169027

22. Glucose 6-Phosphate Dehydrogenase
   3 glucose-6-phosphate + 3 NADP+ → 3 glucono-1,5-lactone-6-phosphate + 3 H+ + 3 NADPH  (cytosol)
   Genes: G6PD
   Evidence: PMID 4382012, 13575411

23. HMR_4625, EC 3.1.1.31
   glucono-1,5-lactone-6-phosphate + H2O → 6-phospho-D-gluconate + H+  (cytosol)
   Genes: H6PD or PGLS
   Evidence: PMID 3858849, 3932573, 6852020, 971315

24. HMR_4474, EC 1.1.1.44
   6-phospho-D-gluconate + NADP+ → CO2 + NADPH + ribulose-5-phosphate  (cytosol)
   Genes: PGD
   Evidence: PMID 12398160, 1504088, 15558954, 16756494, 2753047, 3943305, 6212636, 7194116, 7225115, 7623792

25. HMR_4476, EC 2.3.1.57
   6-phospho-D-gluconate + ADP + H+ ⇌ ATP + D-gluconic acid  (cytosol)
   Genes: SAT1 or SAT2
   Evidence: PMID 10978316

26. Phosphogluconate Dehydrogenase, EC 1.1.1.44
   3 6-phospho-D-gluconate + 3 NADP+ → 3 CO2 + 3 NADPH + 3 ribulose-5-phosphate  (cytosol)
   Genes: PGD
   Evidence: PMID 4382012, 13575411

27. 6-Phosphogluconolactonase, EC 3.1.1.31
   3 glucono-1,5-lactone-6-phosphate + 3 H2O → 3 6-phospho-D-gluconate + 3 H+  (cytosol)
   Genes: PGLS
   Evidence: PMID 4382012, 13575411